# Cardiolipin Biosynthesis CL(i-13:0/i-20:0/a-25:0/a-15:0) (SMP0059595, PW060534)

Organism: Homo sapiens
Category: Disease

## Summary
Cardiolipin (CL) is an important component of the inner mitochondrial membrane where it constitutes about 20% of the total lipid composition. It is essential for the optimal function of numerous enzymes that are involved in mitochondrial energy metabolism. (Wikipedia) Cardiolipin biosynthesis occurs mainly in the mitochondria, but there also exists an alternative synthesis route for CDP-diacylglycerol that takes place in the endoplasmic reticulum. This second route may supplement this pathway. All membrane-localized enzymes are coloured dark green in the image. First, dihydroxyacetone phosphate (or glycerone phosphate) from glycolysis is used by the cytosolic enzyme glycerol-3-phosphate dehydrogenase [NAD(+)] to synthesize sn-glycerol 3-phosphate. Second, the mitochondrial outer membrane enzyme glycerol-3-phosphate acyltransferase esterifies an acyl-group to the sn-1 position of sn-glycerol 3-phosphate to form 1-acyl-sn-glycerol 3-phosphate (lysophosphatidic acid or LPA). Third, the enzyme 1-acyl-sn-glycerol-3-phosphate acyltransferase converts LPA into phosphatidic acid (PA or 1,2-diacyl-sn-glycerol 3-phosphate) by esterifying an acyl-group to the sn-2 position of the glycerol backbone. PA is then transferred to the inner mitochondrial membrane to continue cardiolipin synthesis. Fourth, magnesium-dependent phosphatidate cytidylyltransferase catalyzes the conversion of PA into CDP-diacylglycerol. Fifth, CDP-diacylglycerol--glycerol-3-phosphate 3-phosphatidyltransferase synthesizes phosphatidylglycerophosphate (PGP). Sixth, phosphatidylglycerophosphatase and protein-tyrosine phosphatase dephosphorylates PGP to form phosphatidylglycerol (PG). Last, cardiolipin synthase catalyzes the synthesis of cardiolipin by transferring a phosphatidyl group from a second CDP-diacylglycerol to PG. It requires a divalent metal cation cofactor. Newly synthesized cardiolipins undergo remodeling, a process carried out by the enzyme tafazzin. A mutated tafazzin gene disrupts this post-synthetic remodeling and causes Barth syndrome (BTHS), an X-linked human disease (PMID: 16973164). BTHS patients seem to lack acyl specificity and consequently, many potential cardiolipin species can exist (PMID: 16226238).

## Proteins
Phosphatidate cytidylyltransferase 2 (CDS2, O95674); Cardiolipin synthase (CRLS1, Q9UJA2); CDP-diacylglycerol--glycerol-3-phosphate 3-phosphatidyltransferase, mitochondrial (PGS1, Q32NB8); Glycerol-3-phosphate acyltransferase 1, mitochondrial (GPAM, Q9HCL2); Glycerol-3-phosphate dehydrogenase [NAD(+)], cytoplasmic (GPD1, P21695); Phosphatidylglycerophosphatase and protein-tyrosine phosphatase 1 (PTPMT1, Q8WUK0); 1-acyl-sn-glycerol-3-phosphate acyltransferase epsilon (AGPAT5, Q9NUQ2)

## Metabolites
CDP-DG(a-25:0/a-15:0); CDP-DG(i-13:0/i-20:0); CL(i-13:0/i-20:0/a-25:0/a-15:0); Coenzyme A; Cytidine monophosphate; Cytidine triphosphate; Dihydroxyacetone phosphate; Glycerol 3-phosphate; Hydrogen Ion; Isoeicosanoyl-CoA; Isotridecanoyl-CoA; LPA(i-13:0/0:0); NAD; NADH; PA(i-13:0/i-20:0); PG(i-13:0/i-20:0); PGP(i-13:0/i-20:0); Phosphate; Pyrophosphate; Water

## Reactions and transport
1. NADH + Dihydroxyacetone phosphate + Hydrogen Ion => NAD + Glycerol 3-phosphate; catalyst: Glycerol-3-phosphate dehydrogenase [NAD(+)], cytoplasmic (GPD1)
2. Isotridecanoyl-CoA + Glycerol 3-phosphate => Coenzyme A + LPA(i-13:0/0:0); catalyst: Glycerol-3-phosphate acyltransferase 1, mitochondrial (GPAM)
3. LPA(i-13:0/0:0) + Isoeicosanoyl-CoA => Coenzyme A + PA(i-13:0/i-20:0); catalyst: 1-acyl-sn-glycerol-3-phosphate acyltransferase epsilon (AGPAT5)
4. Cytidine triphosphate + PA(i-13:0/i-20:0) => CDP-DG(i-13:0/i-20:0) + Pyrophosphate; catalyst: Phosphatidate cytidylyltransferase 2 (CDS2); EC 2.7.7.41
5. CDP-DG(i-13:0/i-20:0) + Glycerol 3-phosphate => Cytidine monophosphate + PGP(i-13:0/i-20:0); catalyst: CDP-diacylglycerol--glycerol-3-phosphate 3-phosphatidyltransferase, mitochondrial (PGS1); EC 2.7.8.5
6. Water + PGP(i-13:0/i-20:0) => PG(i-13:0/i-20:0) + Phosphate; catalyst: Phosphatidylglycerophosphatase and protein-tyrosine phosphatase 1 (PTPMT1)
7. PG(i-13:0/i-20:0) + CDP-DG(a-25:0/a-15:0) => Cytidine monophosphate + CL(i-13:0/i-20:0/a-25:0/a-15:0); catalyst: Cardiolipin synthase (CRLS1)

## Linked pathways
Glycolysis via Dihydroxyacetone phosphate

## References
PMID 16678169, PMID 21173190, PMID 22409430, PMID 18238778, PMID 16460752, PMID 24549054, PMID 7772607, PMID 14702039, PMID 17974005